4-oxopentanoate degradation in Enterobacter hormaechei
Subsystem of Enterobacter-Hormaechei (paromita98/RECONSTRUCTION-OF-GENOME-SCALE-METABOLIC-MODEL), a genome-scale metabolic model of Enterobacter hormaechei. It holds 29 reactions and 4 genes.

reaction | equation | compartment | EC | gene rule | PMID
Succinyl-CoA:acetyl-CoA C-acyltransferase | CoA + 3-Oxoadipyl-CoA => Acetyl-CoA + Succinyl-CoA | cytosol | 2.3.1.16 | NZ_CP035385_1_2227437_2228636 or NZ_CP035385_1_3798799_3797633 | -
acetyl-CoA:propanoyl-CoA 2-C-acetyltransferase | Acetyl-CoA + Propionyl-CoA <=> CoA + 2-Methylacetoacetyl-CoA | cytosol | 2.3.1.16 | NZ_CP035385_1_2227437_2228636 or NZ_CP035385_1_3798799_3797633 | -
butanoyl-CoA:acetyl-CoA C-butanoyltransferase | Acetyl-CoA + Butyryl-CoA <=> CoA + 3-Oxohexanoyl-CoA | cytosol | 2.3.1.16, 2.3.1.9 | NZ_CP035385_1_2227437_2228636 or NZ_CP035385_1_3798799_3797633 | -
(3R)-3-Hydroxyacyl-CoA:NADP+ oxidoreductase | H+ + NADPH + 3-Oxohexanoyl-CoA <=> NADP + (R)-Hydroxyhexanoyl-CoA | cytosol | 1.1.1.36 | NZ_CP035385_1_3338516_3336381 or NZ_CP035385_1_4609742_4611928 | -
Octanoyl-CoA:acetyl-CoA C-acyltransferase | Acetyl-CoA + Octanoyl-CoA <=> CoA + 3-Oxodecanoyl-CoA | cytosol | 2.3.1.16 | NZ_CP035385_1_2227437_2228636 or NZ_CP035385_1_3798799_3797633 | -
(3R)-3-Hydroxyacyl-CoA:NADP+ oxidoreductase | H+ + NADPH + 3-Oxodecanoyl-CoA <=> NADP + (R)-Hydroxydecanoyl-CoA | cytosol | 1.1.1.36 | NZ_CP035385_1_3338516_3336381 or NZ_CP035385_1_4609742_4611928 | -
myristoyl-CoA:acetylCoA C-myristoyltransferase | Acetyl-CoA + Myristoyl-CoA <=> CoA + 3-Oxopalmitoyl-CoA | cytosol | 2.3.1.16 | NZ_CP035385_1_2227437_2228636 or NZ_CP035385_1_3798799_3797633 | -
Decanoyl-CoA:acetyl-CoA C-acyltransferase | Acetyl-CoA + Decanoyl-CoA <=> CoA + 3-Oxododecanoyl-CoA | cytosol | 2.3.1.16 | NZ_CP035385_1_2227437_2228636 or NZ_CP035385_1_3798799_3797633 | -
(R)-Hydroxyacyl-CoA:NADP oxidoreductase | H+ + NADPH + 3-Oxododecanoyl-CoA <=> NADP + (R)-3-Hydroxydodecanoyl-CoA | cytosol | 1.1.1.36 | NZ_CP035385_1_3338516_3336381 or NZ_CP035385_1_4609742_4611928 | -
Hexanoyl-CoA:acetyl-CoA C-acyltransferase | Acetyl-CoA + Hexanoyl-CoA <=> CoA + 3-Oxooctanoyl-CoA | cytosol | 2.3.1.16 | NZ_CP035385_1_2227437_2228636 or NZ_CP035385_1_3798799_3797633 | -
(3R)-3-Hydroxyacyl-CoA:NADP+ oxidoreductase | H+ + NADPH + 3-Oxooctanoyl-CoA <=> NADP + (R)-Hydroxyoctanoyl-CoA | cytosol | 1.1.1.36 | NZ_CP035385_1_3338516_3336381 or NZ_CP035385_1_4609742_4611928 | -
rxn03796 | CoA + Benzoyl acetyl-CoA <=> H+ + Acetyl-CoA + Benzoyl-CoA | cytosol | 2.3.1.16 | NZ_CP035385_1_2227437_2228636 or NZ_CP035385_1_3798799_3797633 | -
Acyl-CoA:acetyl-CoA C-acyltransferase | Acetyl-CoA + Acyl-CoA <=> CoA + 3-Oxoacyl-CoA | cytosol | 2.3.1.16 | NZ_CP035385_1_2227437_2228636 or NZ_CP035385_1_3798799_3797633 | -
(3R)-3-Hydroxyacyl-CoA:NADP+ oxidoreductase | NADP + (R)-3-Hydroxyacyl-CoA <=> H+ + NADPH + 3-Oxoacyl-CoA | cytosol | 1.1.1.36 | NZ_CP035385_1_3338516_3336381 or NZ_CP035385_1_4609742_4611928 | -
Lauroyl-CoA:acetyl-CoA C-acyltransferase | Acetyl-CoA + Lauroyl-CoA <=> CoA + 3-Oxotetradecanoyl-CoA | cytosol | 2.3.1.16 | NZ_CP035385_1_2227437_2228636 or NZ_CP035385_1_3798799_3797633 | -
(3R)-3-Hydroxyacyl-CoA:NADP+ oxidoreductase | H+ + NADPH + 3-Oxotetradecanoyl-CoA <=> NADP + (R)-3-hydroxytetradecanoyl-coa | cytosol | 1.1.1.36 | NZ_CP035385_1_3338516_3336381 or NZ_CP035385_1_4609742_4611928 | -
rxn07681 | Acetyl-CoA + OPC6-CoA <=> CoA + 3-Oxo-OPC8-CoA | cytosol | 2.3.1.16 | NZ_CP035385_1_2227437_2228636 or NZ_CP035385_1_3798799_3797633 | -
rxn07685 | Acetyl-CoA + OPC4-CoA <=> CoA + 3-Oxo-OPC6-CoA | cytosol | 2.3.1.16 | NZ_CP035385_1_2227437_2228636 or NZ_CP035385_1_3798799_3797633 | -
rxn07689 | Acetyl-CoA + (+)-7-Isojasmonic acid CoA <=> CoA + 3-Oxo-OPC4-CoA | cytosol | 2.3.1.16 | NZ_CP035385_1_2227437_2228636 or NZ_CP035385_1_3798799_3797633 | -
rxn07727 | Acetyl-CoA + (4Z,7Z,10Z,13Z,16Z,19Z)-Docosahexaenoyl-CoA <=> CoA + (6Z,9Z,12Z,15Z,18Z,21Z)-3-Oxotetracosahexa-6,9,12,15,18,21-enoyl-CoA | cytosol | 2.3.1.16 | NZ_CP035385_1_2227437_2228636 or NZ_CP035385_1_3798799_3797633 | -
rxn07743 | Acetyl-CoA + (4Z,7Z,10Z,13Z,16Z)-Docosapentaenoyl-CoA <=> CoA + (6Z,9Z,12Z,15Z,18Z)-3-Oxotetracosapenta-6,9,12,15,18-enoyl-CoA | cytosol | 2.3.1.16 | NZ_CP035385_1_2227437_2228636 or NZ_CP035385_1_3798799_3797633 | -
7-methyl-3-oxo-6-octenoyl-CoA:acetyl-CoA C-acyltransferase | CoA + 7-Methyl-3-oxo-6-octenoyl-CoA <=> Acetyl-CoA + 5-Methylhex-4-enoyl-CoA | cytosol | 2.3.1.16 | NZ_CP035385_1_2227437_2228636 or NZ_CP035385_1_3798799_3797633 | -
3-methylcrotonyl-CoA:acetyl-CoA C-acyltransferase | CoA + 5-Methyl-3-oxo-4-hexenoyl-CoA <=> H+ + Acetyl-CoA + Dimethylacryloyl-CoA | cytosol | 2.3.1.16 | NZ_CP035385_1_2227437_2228636 or NZ_CP035385_1_3798799_3797633 | -
Butanoate:CoA ligase (AMP-forming) | ATP + CoA + Butyrate => PPi + H+ + AMP + Butyryl-CoA | cytosol | 6.2.1.3 | - | -
acetyl-CoA C-acyltransferase, putative / 3-ketoacyl-CoA thiolase, putative | CoA + 3alpha,7alpha-Dihydroxy-5beta-24-oxocholestanoyl-CoA => Propionyl-CoA + Chenodeoxyglycocholoyl-CoA | cytosol | 2.3.1.16 | NZ_CP035385_1_2227437_2228636 or NZ_CP035385_1_3798799_3797633 | -
3-ketoacyl-CoA thiolase | CoA + 3-Oxostearoyl-CoA => H+ + Acetyl-CoA + Palmitoyl-CoA | cytosol | 2.3.1.16 | NZ_CP035385_1_2227437_2228636 or NZ_CP035385_1_3798799_3797633 | -
3_Hydroxybutyryl_CoA_reductase | NAD + M_3_Hydroxybutyryl_CoA <=> 2 H+ + NADH + Acetoacetyl-CoA | cytosol | 1.1.1.36 | NZ_CP035385_1_3338516_3336381 or NZ_CP035385_1_4609742_4611928 | -
(R)-3-Hydroxybutanoyl-CoA:NADP+ oxidoreductase | H+ + NADPH + Acetoacetyl-CoA => NADP + (R)-3-Hydroxybutanoyl-CoA | cytosol | 1.1.1.36 | NZ_CP035385_1_3338516_3336381 or NZ_CP035385_1_4609742_4611928 | -
(S)-3-Hydroxybutanoyl-CoA:NADP+ oxidoreductase | 2 H+ + NADPH + Acetoacetyl-CoA => NADP + 3-Hydroxybutanoyl-CoA | cytosol | 1.1.1.36 | NZ_CP035385_1_3338516_3336381 or NZ_CP035385_1_4609742_4611928 | -